Microbial metabolism in diverse environments - Halomonas sp. A40-4 (part 1 of 2)
KEGG pathway hspe01120
Organism: Halomonas sp. A40-4 (Prokaryotes > Bacteria > other Gammaproteobacteria > Halomonas)
Projected from a reference pathway through KEGG orthologs, so not all of it need apply to this organism.
Only part of this genome's gene assignments is listed here.
Class: Pathway map

[Methylcitrate cycle (module M00982, complete in this genome)]
1) Oxaloacetate + Propanoyl-CoA <=> 2-Methylcitrate. 2-Methylcitrate + CoA <=> Propanoyl-CoA + Oxaloacetate + H2O (R00931, EC 2.3.3.5). Catalysed by 2-methylcitrate synthase: prpC (IT895_06660).
2) 2-Methylcitrate <=> 2-Methyl-trans-aconitate. 2-Methylcitrate <=> 2-Methyl-trans-aconitate + H2O (R11263, EC 4.2.1.117). Catalysed by 2-methylcitrate dehydratase (2-methyl-trans-aconitate forming): acnD (IT895_06665).
3) 2-Methyl-trans-aconitate <=> (Z)-But-2-ene-1,2,3-tricarboxylate (R11264, EC 5.3.3.-). Catalysed by 2-methylaconitate isomerase: prpF (IT895_06670).
4) (Z)-But-2-ene-1,2,3-tricarboxylate <=> (2S,3R)-3-Hydroxybutane-1,2,3-tricarboxylate. (2S,3R)-3-Hydroxybutane-1,2,3-tricarboxylate <=> (Z)-But-2-ene-1,2,3-tricarboxylate + H2O (R04425, EC 4.2.1.99). Catalysed by aconitate hydratase 2 / 2-methylisocitrate dehydratase: acnB (IT895_08440); aconitate hydratase A / 2-methylisocitrate dehydratase: acnA (IT895_15800).
5) (2S,3R)-3-Hydroxybutane-1,2,3-tricarboxylate <=> Succinate. (2S,3R)-3-Hydroxybutane-1,2,3-tricarboxylate <=> Pyruvate + Succinate (R00409, EC 4.1.3.30). Catalysed by methylisocitrate lyase: prpB (IT895_06655).
6) Succinate <=> Fumarate. Quinone + Succinate <=> Hydroquinone + Fumarate (R02164, EC 1.3.5.1). Catalysed by succinate dehydrogenase cytochrome b subunit: sdhC (IT895_06045); succinate dehydrogenase membrane anchor subunit: sdhD (IT895_06050).
7) Fumarate <=> (S)-Malate. (S)-Malate <=> Fumarate + H2O (R01082, EC 4.2.1.2). Catalysed by fumarate hydratase, class I: IT895_09305.
8) (S)-Malate <=> Oxaloacetate. Reaction R00342 or R00361.

[Ectoine biosynthesis, aspartate => ectoine (module M00033, complete in this genome)]
1) L-Aspartate <=> 4-Phospho-L-aspartate. Reaction R00480.
2) 4-Phospho-L-aspartate <=> L-Aspartate 4-semialdehyde. L-Aspartate 4-semialdehyde + Orthophosphate + NADP+ <=> 4-Phospho-L-aspartate + NADPH + H+ (R02291, EC 1.2.1.11). Catalysed by aspartate-semialdehyde dehydrogenase: asd (IT895_08150).
3) L-Aspartate 4-semialdehyde <=> L-2,4-Diaminobutanoate. L-Glutamate + L-Aspartate 4-semialdehyde <=> 2-Oxoglutarate + L-2,4-Diaminobutanoate (R06977, EC 2.6.1.76). Catalysed by diaminobutyrate-2-oxoglutarate transaminase: ectB (IT895_09150).
4) L-2,4-Diaminobutanoate <=> N(gamma)-Acetyldiaminobutyrate. L-2,4-Diaminobutanoate + Acetyl-CoA <=> N(gamma)-Acetyldiaminobutyrate + CoA (R06978, EC 2.3.1.178). Catalysed by L-2,4-diaminobutyric acid acetyltransferase: ectA (IT895_09155).
5) N(gamma)-Acetyldiaminobutyrate <=> Ectoine. N(gamma)-Acetyldiaminobutyrate <=> H2O + Ectoine (R06979, EC 4.2.1.108). Catalysed by L-ectoine synthase: IT895_09145.

[Benzoate degradation, benzoate => catechol / methylbenzoate => methylcatechol (module M00551, complete in this genome)]
1) Benzoate <=> (1R,6S)-1,6-Dihydroxycyclohexa-2,4-diene-1-carboxylate. Benzoate + NADH + H+ + Oxygen <=> (1R,6S)-1,6-Dihydroxycyclohexa-2,4-diene-1-carboxylate + NAD+ (R05621, EC 1.14.12.10). Catalysed by benzoate/toluate 1,2-dioxygenase subunit beta: benB (IT895_18290).
2) (1R,6S)-1,6-Dihydroxycyclohexa-2,4-diene-1-carboxylate <=> Catechol. Reaction R00813.
3) New starting compound: Toluate <=> cis-1,2-Dihydroxy-4-methylcyclohexa-3,5-diene-1-carboxylate. Toluate + Oxygen + NADH + H+ <=> cis-1,2-Dihydroxy-4-methylcyclohexa-3,5-diene-1-carboxylate + NAD+ (R05290, EC 1.14.12.-). Catalysed by benzoate/toluate 1,2-dioxygenase subunit beta: benB.
4) cis-1,2-Dihydroxy-4-methylcyclohexa-3,5-diene-1-carboxylate <=> 4-Methylcatechol. Reaction R05292.
5) New starting compound: o-Toluate <=> 1,2-Dihydroxy-6-methylcyclohexa-3,5-dienecarboxylate. o-Toluate + Oxygen + NADH + H+ <=> 1,2-Dihydroxy-6-methylcyclohexa-3,5-dienecarboxylate + NAD+ (R05428, EC 1.14.12.-). Catalysed by benzoate/toluate 1,2-dioxygenase subunit beta: benB.
6) 1,2-Dihydroxy-6-methylcyclohexa-3,5-dienecarboxylate <=> 2,3-Dihydroxytoluene. Reaction R05314.
7) New starting compound: m-Methylbenzoate <=> 1,6-Dihydroxy-5-methylcyclohexa-2,4-dienecarboxylate. m-Methylbenzoate + NADH + Oxygen + H+ <=> 1,6-Dihydroxy-5-methylcyclohexa-2,4-dienecarboxylate + NAD+ (R05665, EC 1.14.12.-). Catalysed by benzoate/toluate 1,2-dioxygenase subunit beta: benB.
8) 1,6-Dihydroxy-5-methylcyclohexa-2,4-dienecarboxylate <=> 2,3-Dihydroxytoluene. Reaction R05309.

[Pentose phosphate pathway, non-oxidative phase, fructose-6P => ribose-5P (module M00007, complete in this genome)]
1) D-Fructose 6-phosphate + D-Glyceraldehyde 3-phosphate <=> D-Erythrose 4-phosphate + D-Xylulose 5-phosphate. Reaction R01067.
2) D-Erythrose 4-phosphate + D-Fructose 6-phosphate <=> Sedoheptulose 7-phosphate + D-Glyceraldehyde 3-phosphate. Sedoheptulose 7-phosphate + D-Glyceraldehyde 3-phosphate <=> D-Erythrose 4-phosphate + D-Fructose 6-phosphate (R08575, EC 2.2.1.2). Catalysed by transaldolase: tal (IT895_04210), tal (IT895_05510), tal (IT895_07275), tal (IT895_13130).
3) Sedoheptulose 7-phosphate + D-Glyceraldehyde 3-phosphate <=> D-Ribose 5-phosphate + D-Xylulose 5-phosphate. Reaction R01641.
4) D-Xylulose 5-phosphate <=> D-Ribulose 5-phosphate. D-Ribulose 5-phosphate <=> D-Xylulose 5-phosphate (R01529, EC 5.1.3.1). Catalysed by ribulose-phosphate 3-epimerase: rpe (IT895_06560).
5) D-Ribulose 5-phosphate <=> D-Ribose 5-phosphate. D-Ribose 5-phosphate <=> D-Ribulose 5-phosphate (R01056, EC 5.3.1.6). Catalysed by ribose 5-phosphate isomerase A: rpiA (IT895_00140).

[Phthalate degradation, phthalate => protocatechuate (module M00623, complete in this genome)]
1) Phthalate <=> cis-4,5-Dihydroxycyclohexa-1(6),2-diene-1,2-dicarboxylate. Phthalate + Oxygen + NADH + H+ <=> cis-4,5-Dihydroxycyclohexa-1(6),2-diene-1,2-dicarboxylate + NAD+ (R03630, EC 1.14.12.7). Catalysed by phthalate 4,5-dioxygenase: IT895_17425; phthalate 4,5-dioxygenase reductase component: IT895_17355.
2) cis-4,5-Dihydroxycyclohexa-1(6),2-diene-1,2-dicarboxylate <=> 4,5-Dihydroxyphthalate. cis-4,5-Dihydroxycyclohexa-1(6),2-diene-1,2-dicarboxylate + NAD+ <=> 4,5-Dihydroxyphthalate + NADH + H+ (R05275, EC 1.3.1.64). Catalysed by phthalate 4,5-cis-dihydrodiol dehydrogenase: IT895_17360.
3) 4,5-Dihydroxyphthalate <=> 3,4-Dihydroxybenzoate. 4,5-Dihydroxyphthalate <=> 3,4-Dihydroxybenzoate + CO2 (R01635, EC 4.1.1.55). Catalysed by 4,5-dihydroxyphthalate decarboxylase: IT895_17420.

[Ectoine degradation, ectoine => aspartate (module M00919, complete in this genome)]
1) Ectoine <=> N(alpha)-Acetyl-L-2,4-diaminobutyrate. Ectoine + H2O <=> N(alpha)-Acetyl-L-2,4-diaminobutyrate (R09800, EC 3.5.4.44). Catalysed by ectoine hydrolase: doeA (IT895_14830).
2) N(alpha)-Acetyl-L-2,4-diaminobutyrate <=> L-2,4-Diaminobutanoate. N(alpha)-Acetyl-L-2,4-diaminobutyrate + H2O <=> L-2,4-Diaminobutanoate + Acetate (R09801, EC 3.5.1.125). Catalysed by N2-acetyl-L-2,4-diaminobutanoate deacetylase: doeB (IT895_14825).
3) L-2,4-Diaminobutanoate <=> L-Aspartate 4-semialdehyde. Reaction R06977 (ectB), as in step 3 of module M00033.
4) L-Aspartate 4-semialdehyde <=> L-Aspartate. Reaction R09805.

[Entner-Doudoroff pathway, glucose-6P => glyceraldehyde-3P + pyruvate (module M00008, complete in this genome)]
1) beta-D-Glucose 6-phosphate <=> D-Glucono-1,5-lactone 6-phosphate. beta-D-Glucose 6-phosphate + NADP+ <=> D-Glucono-1,5-lactone 6-phosphate + NADPH + H+ (R02736, EC 1.1.1.363, 1.1.1.49). Catalysed by glucose-6-phosphate 1-dehydrogenase: zwf (IT895_07380).
2) D-Glucono-1,5-lactone 6-phosphate <=> 6-Phospho-D-gluconate. D-Glucono-1,5-lactone 6-phosphate + H2O <=> 6-Phospho-D-gluconate (R02035, EC 3.1.1.31). Catalysed by 6-phosphogluconolactonase: pgl (IT895_07385).
3) 6-Phospho-D-gluconate <=> 2-Dehydro-3-deoxy-6-phospho-D-gluconate. Reaction R02036.
4) 2-Dehydro-3-deoxy-6-phospho-D-gluconate <=> D-Glyceraldehyde 3-phosphate + Pyruvate. Reaction R05605.

[Catechol ortho-cleavage, catechol => 3-oxoadipate (module M00568, complete in this genome)]
1) Catechol <=> cis,cis-Muconate. Catechol + Oxygen <=> cis,cis-Muconate (R00817, EC 1.13.11.1). Catalysed by catechol 1,2-dioxygenase: catA (IT895_18300).
2) cis,cis-Muconate <=> (S)-5-Oxo-2,5-dihydrofuran-2-acetate. Reaction R06989.
3) (S)-5-Oxo-2,5-dihydrofuran-2-acetate <=> 2-Oxo-2,3-dihydrofuran-5-acetate (R06990, EC 5.3.3.4). Catalysed by muconolactone D-isomerase: catC (IT895_18305).
4) 2-Oxo-2,3-dihydrofuran-5-acetate <=> 3-Oxoadipate. Reaction R02991.

[Pentose phosphate pathway (Pentose phosphate cycle) (module M00004, partly present)]
1) beta-D-Glucose 6-phosphate <=> D-Glucono-1,5-lactone 6-phosphate. Reaction R02736 (zwf), as in step 1 of module M00008. Alternatively: beta-D-Glucose 6-phosphate + NAD+ <=> D-Glucono-1,5-lactone 6-phosphate + NADH + H+ (R10907, EC 1.1.1.363). Catalysed by glucose-6-phosphate 1-dehydrogenase: zwf.
2) D-Glucono-1,5-lactone 6-phosphate <=> 6-Phospho-D-gluconate. Reaction R02035 (pgl), as in step 2 of module M00008.
3) 6-Phospho-D-gluconate <=> D-Ribulose 5-phosphate. Reaction R01528 or R10221.
4) D-Ribulose 5-phosphate <=> D-Xylulose 5-phosphate. Reaction R01529 (rpe), as in step 4 of module M00007.
5) From the product of step 3: D-Ribulose 5-phosphate <=> D-Ribose 5-phosphate. Reaction R01056 (rpiA), as in step 5 of module M00007.
6) D-Ribose 5-phosphate + D-Xylulose 5-phosphate <=> Sedoheptulose 7-phosphate + D-Glyceraldehyde 3-phosphate. Reaction R01641.
7) Sedoheptulose 7-phosphate + D-Glyceraldehyde 3-phosphate <=> D-Erythrose 4-phosphate + D-Fructose 6-phosphate. Reaction R08575 (tal), as in step 2 of module M00007.
8) D-Erythrose 4-phosphate + D-Xylulose 5-phosphate <=> D-Fructose 6-phosphate + D-Glyceraldehyde 3-phosphate. Reaction R01067.
9) D-Fructose 6-phosphate <=> alpha-D-Glucose 6-phosphate. alpha-D-Glucose 6-phosphate <=> D-Fructose 6-phosphate (R13199, EC 5.3.1.9). Catalysed by glucose-6-phosphate isomerase: pgi (IT895_07220), pgi (IT895_07290), pgi (IT895_11415).
10) alpha-D-Glucose 6-phosphate <=> beta-D-Glucose 6-phosphate (R02739, EC 5.3.1.9). Catalysed by glucose-6-phosphate isomerase: pgi.

[Further reactions]
* Acetyl-CoA <=> Malonyl-CoA. ATP + Acetyl-CoA + HCO3- <=> ADP + Orthophosphate + Malonyl-CoA (R00742, EC 6.4.1.2). Catalysed by acetyl-CoA carboxylase, biotin carboxylase subunit: accC (IT895_09800).
* 3-Hydroxypropionyl-CoA <=> Propenoyl-CoA. 3-Hydroxypropionyl-CoA <=> Propenoyl-CoA + H2O (R03045, EC 4.2.1.17). Catalysed by 3-hydroxyacyl-CoA dehydrogenase / enoyl-CoA hydratase / 3-hydroxybutyryl-CoA epimerase / enoyl-CoA isomerase: fadB (IT895_07015).
* Crotonoyl-CoA <=> (S)-3-Hydroxybutanoyl-CoA. (S)-3-Hydroxybutanoyl-CoA <=> Crotonoyl-CoA + H2O (R03026, EC 4.2.1.17). Catalysed by 3-hydroxyacyl-CoA dehydrogenase / enoyl-CoA hydratase / 3-hydroxybutyryl-CoA epimerase / enoyl-CoA isomerase: fadB.
* (S)-3-Hydroxybutanoyl-CoA <=> Acetoacetyl-CoA. (S)-3-Hydroxybutanoyl-CoA + NAD+ <=> Acetoacetyl-CoA + NADH + H+ (R01975, EC 1.1.1.35). Catalysed by 3-hydroxyacyl-CoA dehydrogenase / enoyl-CoA hydratase / 3-hydroxybutyryl-CoA epimerase / enoyl-CoA isomerase: fadB.
* Acetoacetyl-CoA <=> Acetyl-CoA. 2 Acetyl-CoA <=> CoA + Acetoacetyl-CoA (R00238, EC 2.3.1.16). Catalysed by acetyl-CoA acyltransferase: fadA (IT895_07020).
* 4-Hydroxy-2-oxopentanoate <=> Pyruvate + Acetaldehyde. Acetaldehyde + Pyruvate <=> 4-Hydroxy-2-oxopentanoate (R00750, EC 4.1.3.39). Catalysed by 4-hydroxy 2-oxovalerate aldolase: IT895_03720.
* Phosphoenolpyruvate <=> Oxaloacetate. Orthophosphate + Oxaloacetate <=> H2O + Phosphoenolpyruvate + CO2 (R00345, EC 4.1.1.31). Catalysed by phosphoenolpyruvate carboxylase: ppc (IT895_10500).
* Succinate <=> Succinyl-CoA. ATP + Succinate + CoA <=> ADP + Orthophosphate + Succinyl-CoA (R00405, EC 6.2.1.5). Catalysed by succinyl-CoA synthetase alpha subunit: sucD (IT895_06085); succinyl-CoA synthetase beta subunit: sucC (IT895_06080).
* Isocitrate <=> cis-Aconitate. Isocitrate <=> cis-Aconitate + H2O (R01900, EC 4.2.1.3). Catalysed by aconitate hydratase 2 / 2-methylisocitrate dehydratase: acnB; aconitate hydratase A / 2-methylisocitrate dehydratase: acnA.
* cis-Aconitate <=> Citrate. Citrate <=> cis-Aconitate + H2O (R01325, EC 4.2.1.3). Catalysed by aconitate hydratase 2 / 2-methylisocitrate dehydratase: acnB; aconitate hydratase A / 2-methylisocitrate dehydratase: acnA.
* Oxaloacetate + Acetyl-CoA <=> Citrate. Citrate + CoA <=> Acetyl-CoA + H2O + Oxaloacetate (R00351, EC 2.3.3.1, 2.3.3.5). Catalysed by citrate synthase: gltA (IT895_06040); 2-methylcitrate synthase: prpC.
* 2-Oxoglutarate <=> L-Glutamate. L-Glutamate + NADP+ + H2O <=> 2-Oxoglutarate + Ammonia + NADPH + H+ (R00248, EC 1.4.1.13). Catalysed by glutamate synthase (NADPH) large chain: gltB (IT895_03390).
* D-Glyceraldehyde 3-phosphate + Glycerone phosphate <=> D-Fructose 1,6-bisphosphate. D-Fructose 1,6-bisphosphate <=> Glycerone phosphate + D-Glyceraldehyde 3-phosphate (R01068, EC 4.1.2.13). Catalysed by fructose-bisphosphate aldolase, class I: IT895_16610.
* D-Erythrose 4-phosphate + Glycerone phosphate <=> Sedoheptulose 1,7-bisphosphate. Sedoheptulose 1,7-bisphosphate <=> Glycerone phosphate + D-Erythrose 4-phosphate (R01829, EC 4.1.2.13). Catalysed by fructose-bisphosphate aldolase, class I: IT895_16610.
* 5-Aminopentanoate <=> 5-Oxopentanoate. 5-Aminopentanoate + 2-Oxoglutarate <=> 5-Oxopentanoate + L-Glutamate (R02274, EC 2.6.1.48). Catalysed by 4-aminobutyrate aminotransferase / (S)-3-amino-2-methylpropionate transaminase / 5-aminovalerate transaminase: gabT (IT895_03295).
* (S)-2-Hydroxyglutarate <=> 2-Oxoglutarate. (S)-2-Hydroxyglutarate + Quinone <=> 2-Oxoglutarate + Hydroquinone (R12217, EC 1.1.5.13). Catalysed by (S)-2-hydroxyglutarate dehydrogenase: lhgO (IT895_03325).
* Glutaryl-CoA <=> Crotonoyl-CoA. Glutaryl-CoA + Electron-transferring flavoprotein <=> Crotonoyl-CoA + Reduced electron-transferring flavoprotein + CO2 (R02488, EC 1.3.8.6). Catalysed by glutaryl-CoA dehydrogenase: IT895_03315.
* 2-Phospho-D-glycerate <=> Phosphoenolpyruvate. 2-Phospho-D-glycerate <=> Phosphoenolpyruvate + H2O (R00658, EC 4.2.1.11). Catalysed by enolase 1/2/3: eno (IT895_03415).
* 5-Carboxy-2-pentenoyl-CoA <=> (3S)-3-Hydroxyadipyl-CoA. 5-Carboxy-2-pentenoyl-CoA + H2O <=> (3S)-3-Hydroxyadipyl-CoA (R06942, EC 4.2.1.17). Catalysed by 3-hydroxyacyl-CoA dehydrogenase / enoyl-CoA hydratase / 3-hydroxybutyryl-CoA epimerase / enoyl-CoA isomerase: fadB.
* (3S)-3-Hydroxyadipyl-CoA <=> 3-Oxoadipyl-CoA. (3S)-3-Hydroxyadipyl-CoA + NAD+ <=> 3-Oxoadipyl-CoA + NADH + H+ (R06941, EC 1.1.1.35). Catalysed by 3-hydroxyacyl-CoA dehydrogenase / enoyl-CoA hydratase / 3-hydroxybutyryl-CoA epimerase / enoyl-CoA isomerase: fadB.
* 3-Oxoadipyl-CoA <=> Succinyl-CoA. Succinyl-CoA + Acetyl-CoA <=> CoA + 3-Oxoadipyl-CoA (R00829, EC 2.3.1.16, 2.3.1.174). Catalysed by acetyl-CoA acyltransferase: fadA; 3-oxoadipyl-CoA thiolase: pcaF (IT895_18450).
* Acetyl phosphate <=> Acetyl-CoA. Acetyl-CoA + Orthophosphate <=> CoA + Acetyl phosphate (R00230, EC 2.3.1.8). Catalysed by phosphate acetyltransferase: pta (IT895_13590).
* 10-Formyltetrahydrofolate <=> 5,10-Methenyltetrahydrofolate. 5,10-Methenyltetrahydrofolate + H2O <=> 10-Formyltetrahydrofolate + H+ (R01655, EC 3.5.4.9). Catalysed by methylenetetrahydrofolate dehydrogenase (NADP+) / methenyltetrahydrofolate cyclohydrolase: folD (IT895_09380).
* 5,10-Methenyltetrahydrofolate <=> 5,10-Methylenetetrahydrofolate. 5,10-Methylenetetrahydrofolate + NADP+ <=> 5,10-Methenyltetrahydrofolate + NADPH (R01220, EC 1.5.1.5). Catalysed by methylenetetrahydrofolate dehydrogenase (NADP+) / methenyltetrahydrofolate cyclohydrolase: folD.
* 5,10-Methylenetetrahydrofolate <=> 5-Methyltetrahydrofolate. 5-Methyltetrahydrofolate + NAD+ <=> 5,10-Methylenetetrahydrofolate + NADH + H+ (R07168, EC 1.5.1.54). Catalysed by methylenetetrahydrofolate reductase (NADH): metF (IT895_01780).
* D-Galactonate <=> 2-Dehydro-3-deoxy-D-galactonate. D-Galactonate <=> 2-Dehydro-3-deoxy-D-galactonate + H2O (R03033, EC 4.2.1.6). Catalysed by galactonate dehydratase: dgoD (IT895_07410).
* 3-Oxopropanoate <=> Acetyl-CoA. 3-Oxopropanoate + CoA + NAD+ <=> Acetyl-CoA + CO2 + NADH + H+ (R00705, EC 1.2.1.18, 1.2.1.27). Catalysed by malonate-semialdehyde dehydrogenase (acetylating) / methylmalonate-semialdehyde dehydrogenase: IT895_04440.
* 3-Oxopropanoate <=> Acetyl-CoA. 3-Oxopropanoate + CoA + NADP+ <=> Acetyl-CoA + CO2 + NADPH + H+ (R00706, EC 1.2.1.18). Catalysed by malonate-semialdehyde dehydrogenase (acetylating) / methylmalonate-semialdehyde dehydrogenase: IT895_04440.
* Sulfate <=> Adenylyl sulfate. ATP + Sulfate <=> Diphosphate + Adenylyl sulfate (R00529, EC 2.7.7.4). Catalysed by sulfate adenylyltransferase subunit 1: cysN (IT895_11485); sulfate adenylyltransferase subunit 2: cysD (IT895_11490).
* 3'-Phosphoadenylyl sulfate <=> Sulfite. Thioredoxin + 3'-Phosphoadenylyl sulfate <=> Thioredoxin disulfide + Sulfite + Adenosine 3',5'-bisphosphate (R02021, EC 1.8.4.8). Catalysed by phosphoadenosine phosphosulfate reductase: IT895_06640.
* 3-(Methylthio)propanoyl-CoA <=> 3-(Methylthio)acryloyl-CoA. 3-(Methylthio)propanoyl-CoA + Acceptor <=> 3-(Methylthio)acryloyl-CoA + Reduced acceptor (R11130, EC 1.3.99.41). Catalysed by 3-(methylsulfanyl)propanoyl-CoA dehydrogenase: IT895_06925, IT895_13325.
* Nitrite <=> Ammonia. Ammonia + 3 NAD+ + 2 H2O <=> Nitrite + 3 NADH + 3 H+ (R00787, EC 1.7.1.15). Catalysed by nitrite reductase (NADH) large subunit: nirB (IT895_13880); nitrite reductase (NADH) small subunit: nirD (IT895_13885).
* Glycolate <=> Glyoxylate. Glycolate + Oxygen <=> Glyoxylate + Hydrogen peroxide (R00475, EC 1.1.3.15). Catalysed by glycolate dehydrogenase FAD-linked subunit: glcD (IT895_15140); glycolate dehydrogenase FAD-binding subunit: glcE (IT895_15145); glycolate dehydrogenase iron-sulfur subunit: glcF (IT895_15150).
* Glycolate <=> Glyoxylate. Glycolate + Acceptor <=> Glyoxylate + Reduced acceptor (R00476, EC 1.1.99.14). Catalysed by glycolate dehydrogenase FAD-linked subunit: glcD; glycolate dehydrogenase FAD-binding subunit: glcE; glycolate dehydrogenase iron-sulfur subunit: glcF.
* (S)-Malate <=> Glyoxylate. (S)-Malate + CoA <=> Acetyl-CoA + H2O + Glyoxylate (R00472, EC 2.3.3.9). Catalysed by malate synthase: IT895_17980.
* Pyruvate <=> Phosphoenolpyruvate. ATP + Pyruvate <=> ADP + Phosphoenolpyruvate (R00200, EC 2.7.1.40). Catalysed by pyruvate kinase: pyk (IT895_07320), pyk (IT895_15045).
* Pyruvate <=> Acetyl-CoA. Pyruvate + CoA + NAD+ <=> Acetyl-CoA + CO2 + NADH + H+ (R00209, EC 1.2.1.104). Catalysed by pyruvate dehydrogenase E1 component: aceE (IT895_15280); dihydrolipoyl dehydrogenase: lpdA (IT895_06075); pyruvate dehydrogenase E2 component (dihydrolipoyllysine-residue acetyltransferase): aceF (IT895_15275).
* 4-Methylcatechol <=> 3-Methyl-cis,cis-hexadienedioate. 4-Methylcatechol + Oxygen <=> 3-Methyl-cis,cis-hexadienedioate (R05299, EC 1.13.11.1). Catalysed by catechol 1,2-dioxygenase: catA.
* L-Glutamate <=> L-Glutamine. 2 L-Glutamate + NADP+ <=> L-Glutamine + 2-Oxoglutarate + NADPH + H+ (R00114, EC 1.4.1.13). Catalysed by glutamate synthase (NADPH) large chain: gltB.
